A KEGG organism pathway
Organism: Endosymbiont of Acanthamoeba sp. UWC8 (Prokaryotes > Bacteria > Alphaproteobacteria > unclassified Holosporaceae)
The steps and any description are KEGG's general ones. This genome's genes are matched to them by orthology.

[Reactions]
* L-Aspartate => 4-Phospho-L-aspartate. ATP + L-Aspartate <=> ADP + 4-Phospho-L-aspartate (R00480, EC 2.7.2.4). Catalysed by aspartate kinase: I862_05590.
* 4-Phospho-L-aspartate => L-Aspartate 4-semialdehyde. L-Aspartate 4-semialdehyde + Orthophosphate + NADP+ <=> 4-Phospho-L-aspartate + NADPH + H+ (R02291, EC 1.2.1.11). Catalysed by aspartate-semialdehyde dehydrogenase: I862_03390.
* Glycine <=> L-Serine. 5,10-Methylenetetrahydrofolate + Glycine + H2O <=> Tetrahydrofolate + L-Serine (R00945, EC 2.1.2.1). Catalysed by glycine hydroxymethyltransferase: I862_05945.
* Dihydrolipoylprotein => Lipoylprotein. Dihydrolipoylprotein + NAD+ <=> Lipoylprotein + NADH + H+ (R03815, EC 1.8.1.4). Catalysed by dihydrolipoyl dehydrogenase: I862_00755, I862_05115.
* Glycine => 5-Aminolevulinate. Succinyl-CoA + Glycine <=> 5-Aminolevulinate + CoA + CO2 (R00830, EC 2.3.1.37). Catalysed by 5-aminolevulinate synthase: I862_01820.
* L-Serine => Phosphatidylserine. CDP-diacylglycerol + L-Serine <=> CMP + Phosphatidylserine (R01800, EC 2.7.8.8). Catalysed by CDP-diacylglycerol---serine O-phosphatidyltransferase: I862_00485.
* 2-Phospho-D-glycerate <=> 3-Phospho-D-glycerate (R01518, EC 5.4.2.12). Catalysed by 2,3-bisphosphoglycerate-independent phosphoglycerate mutase: I862_04080.

The pathway described above: Glycine, serine and threonine metabolism - Endosymbiont of Acanthamoeba sp. UWC8
KEGG pathway eaa00260
Class: Metabolism > Amino acid metabolism
